P1_B8 (Mvgnu/glyclact): Murein Biosynthesis
Organism: an organism or community that the file does not name
16 reactions and 11 genes.
The model file names no subsystems; reactions are grouped by the subsystem or pathway that their identifiers have in BiGG, VMH, KEGG or MetaCyc, so a group may be only a fragment of its pathway.

- N-Acetyl-D-mannosamine + H2O + Phosphoenolpyruvate <=> N-Acetylneuraminate + Phosphate in the cytosol. N-Acetylneuraminate pyruvate-lyase (EC 2.5.1.56), no gene assigned.
- 2 Undecaprenyl-diphospho-N-acetylmuramoyl-(N-acetylglucosamine)-L-ala-D-glu-meso-2,6-diaminopimeloyl-D-ala-D-ala [cytosol] => 2 H+ [cytosol] + Two linked disacharide pentapeptide murein units (uncrosslinked, middle of chain) [periplasm] + 2 Undecaprenyl diphosphate [cytosol]. Murein polymerizing transglycosylase, encoded by MOOJMJEB_02493 or MOOJMJEB_02497 or MOOJMJEB_03800 or MOOJMJEB_04498 or (MOOJMJEB_02497 and MOOJMJEB_03800) or (MOOJMJEB_02497 and MOOJMJEB_04466).
- Two linked disacharide pentapeptide murein units (uncrosslinked, middle of chain) => D-Alanine + Two disacharide linked murein units, pentapeptide crosslinked tetrapeptide (A2pm->D-ala) (middle of chain) in the periplasm. Murein crosslinking transpeptidase 1A:(A2pm->D-ala) (periplasm), encoded by MOOJMJEB_02171 or MOOJMJEB_03800.
- H2O + Two disacharide linked murein units, pentapeptide crosslinked tetrapeptide (A2pm->D-ala) (middle of chain) => D-Alanine + Two disacharide linked murein units, tetrapeptide corsslinked tetrapeptide (A2pm->D-ala) (middle of chain) in the periplasm. Murein D,D-carboxypeptidase (murein5px4p) (periplasm) (EC 3.4.16.4), encoded by MOOJMJEB_06245.
- H2O + Two disacharide linked murein units, pentapeptide crosslinked tetrapeptide (A2pm->D-ala) (middle of chain) => D-Alanyl-D-alanine + Two disacharide linked murein units, tripeptide crosslinked tetrapeptide (A2pm->D-ala) (middle of chain) in the periplasm. Murein L,D-carboxypeptidase (murein5px4p) (periplasm) (EC 3.4.17.13), encoded by MOOJMJEB_02343 or MOOJMJEB_03154 or MOOJMJEB_05195 or MOOJMJEB_06011.
- Two linked disacharide pentapeptide murein units (uncrosslinked, middle of chain) => D-Alanyl-D-alanine + Two disacharide linked murein units, pentapeptide corsslinked tripeptide (A2pm->A2pm) (middle of chain) in the periplasm. Murein crosslinking transpeptidase 1B:(A2pm->A2pm) (periplasm), encoded by MOOJMJEB_02171 or MOOJMJEB_03154 or MOOJMJEB_03800.
- H2O + Two disacharide linked murein units, pentapeptide corsslinked tripeptide (A2pm->A2pm) (middle of chain) => D-Alanyl-D-alanine + Two disacharide linked murein units, tripeptide crosslinked tripeptide (A2pm->A2pm) (middle of chain) in the periplasm. Murein L,D-carboxypeptidase (murein5px3p) (periplasm) (EC 3.4.17.13), encoded by MOOJMJEB_02343 or MOOJMJEB_03154 or MOOJMJEB_05195 or MOOJMJEB_06011.
- H2O + Two linked disacharide pentapeptide murein units (uncrosslinked, middle of chain) => D-Alanine + Two linked disacharide pentapeptide and tetrapeptide murein units (uncrosslinked, middle of chain) in the periplasm. Murein D,D-carboxypeptidase (murein5p5p) (periplasm) (EC 3.4.16.4), encoded by MOOJMJEB_06245.
- H2O + Two linked disacharide pentapeptide and tetrapeptide murein units (uncrosslinked, middle of chain) => D-Alanine + Two linked disacharide tetrapeptide murein units (uncrosslinked, middle of chain) in the periplasm. Murein D,D-carboxypeptidase (murein5p4p) (periplasm) (EC 3.4.16.4), encoded by MOOJMJEB_06245.
- H2O + Two linked disacharide tetrapeptide murein units (uncrosslinked, middle of chain) => D-Alanine + Two linked disacharide tetrapeptide and tripeptide murein units (uncrosslinked, middle of chain) in the periplasm. Murein L,D-carboxypeptidase (murein4p4p) (periplasm) (EC 3.4.17.13), encoded by MOOJMJEB_02343 or MOOJMJEB_03154 or MOOJMJEB_05195 or MOOJMJEB_06011.
- H2O + Two linked disacharide tetrapeptide and tripeptide murein units (uncrosslinked, middle of chain) => D-Alanine + Two linked disacharide tripeptide murein units (uncrosslinked, middle of chain) in the periplasm. Murein L,D-carboxypeptidase (murein4p3p) (periplasm) (EC 3.4.17.13), encoded by MOOJMJEB_02343 or MOOJMJEB_03154 or MOOJMJEB_05195 or MOOJMJEB_06011.
- H2O + Two linked disacharide pentapeptide murein units (uncrosslinked, middle of chain) => D-Alanyl-D-alanine + Two linked disacharide pentapeptide and tripeptide murein units (uncrosslinked, middle of chain) in the periplasm. Murein L,D-carboxypeptidase (murein5p5p) (periplasm) (EC 3.4.17.13), encoded by MOOJMJEB_02343 or MOOJMJEB_03154 or MOOJMJEB_05195 or MOOJMJEB_06011.
- H2O + Two linked disacharide pentapeptide and tripeptide murein units (uncrosslinked, middle of chain) => D-Alanine + Two linked disacharide tetrapeptide and tripeptide murein units (uncrosslinked, middle of chain) in the periplasm. Murein D,D-carboxypeptidase (murein5p3p) (periplasm) (EC 3.4.16.4), encoded by MOOJMJEB_06245.
- Two linked disacharide pentapeptide murein units (uncrosslinked, middle of chain) [periplasm] + Undecaprenyl-diphospho-N-acetylmuramoyl-(N-acetylglucosamine)-L-ala-D-glu-meso-2,6-diaminopimeloyl-D-ala-D-ala [cytosol] => H+ [cytosol] + Three linked disacharide pentapeptide murein units (uncrosslinked, middle of chain) [periplasm] + Undecaprenyl diphosphate [cytosol]. Murein polymerizing transglycosylase 2 (three linked units), encoded by MOOJMJEB_02497 or MOOJMJEB_03800 or (MOOJMJEB_02497 and MOOJMJEB_03800) or (MOOJMJEB_02497 and MOOJMJEB_04466).
- Three linked disacharide pentapeptide murein units (uncrosslinked, middle of chain) => 2 D-Alanine + Three disacharide linked murein units (pentapeptide crosslinked tetrapeptide (A2pm->D-ala) tetrapeptide corsslinked tetrapeptide (A2pm->D-ala)) (middle of chain) in the periplasm. Murein crosslinking transpeptidase 1A:(A2pm->D-ala) (periplasm), encoded by MOOJMJEB_02171 or MOOJMJEB_03800.
- H2O + Three disacharide linked murein units (pentapeptide crosslinked tetrapeptide (A2pm->D-ala) tetrapeptide corsslinked tetrapeptide (A2pm->D-ala)) (middle of chain) => D-Alanine + Three disacharide linked murein units (tetrapeptide crosslinked tetrapeptide (A2pm->D-ala) & tetrapeptide corsslinked tetrapeptide (A2pm->D-ala)) (middle of chain) in the periplasm. Murein D,D-carboxypeptidase (murein5px4px4p) (periplasm) (EC 3.4.16.4), encoded by MOOJMJEB_06245.